Pentose phosphate pathway in Ralstonia pseudosolanacearum GMI1000
Subsystem of Ralstonia solanacearum GMI1000 SEED model (ModelSEED/ProjectNotebooks), a genome-scale metabolic model of Ralstonia pseudosolanacearum GMI1000. It holds 5 reactions and 4 genes.

reaction | equation | compartment | EC | gene rule | PMID
rxn01200: Sedoheptulose-7-phosphate:D-glyceraldehyde-3-phosphate | Glyceraldehyde3-phosphate + Sedoheptulose7-phosphate ⇌ ribose-5-phosphate + D-Xylulose5-phosphate | cytosol | 2.2.1.1 | peg.2750 | -
rxn00785: D-Fructose 6-phosphate:D-glyceraldehyde-3-phosphate glycolaldehyde | D-fructose-6-phosphate + Glyceraldehyde3-phosphate ⇌ D-Xylulose5-phosphate + D-Erythrose4-phosphate | cytosol | 2.2.1.1 | peg.2750 | -
rxn01116: D-Ribulose-5-phosphate 3-epimerase | D-Ribulose5-phosphate ⇌ D-Xylulose5-phosphate | cytosol | 5.1.3.1 | peg.2879 | -
rxn01333: Sedoheptulose-7-phosphate:D-glyceraldehyde-3-phosphate | Glyceraldehyde3-phosphate + Sedoheptulose7-phosphate ⇌ D-fructose-6-phosphate + D-Erythrose4-phosphate | cytosol | 2.2.1.2 | peg.1231 | -
rxn01975: beta-D-Glucose-6-phosphate:NADP+ 1-oxoreductase | NADP + beta-D-Glucose 6-phosphate ⇌ NADPH + H+ + 6-phospho-D-glucono-1-5-lactone | cytosol | 1.1.1.49 | peg.4997 | -

Genes: peg.2750, peg.1231, peg.2879, peg.4997